One subsystem of AGORA 1.03 Grimontia hollisae CIP 101886, a genome-scale metabolic model of Grimontia hollisae CIP 101886: 13 reactions and 13 genes.

- N6-(1,2-Dicarboxyethyl)-AMP <=> AMP + Fumarate in the cytosol. adenylsuccinate lyase (EC 4.3.2.2), encoded by 675812.3.peg.1504.
- (S)-2-[5-Amino-1-(5-phospho-D-ribosyl)imidazole-4-carboxamido]succinate <=> 5-Amino-1-(5-Phospho-D-ribosyl)imidazole-4-carboxamide + Fumarate in the cytosol. adenylosuccinate lyase (EC 4.3.2.2), encoded by 675812.3.peg.1504.
- 10-Formyltetrahydrofolate + 5-Amino-1-(5-Phospho-D-ribosyl)imidazole-4-carboxamide <=> 5-Formamido-1-(5-phospho-D-ribosyl)imidazole-4-carboxamide + 5,6,7,8-Tetrahydrofolate in the cytosol. Phosphoribosylaminoimidazolecarboxamide Formyltransferase (EC 2.1.2.3), encoded by 675812.3.peg.265.
- H2O + IMP <=> 5-Formamido-1-(5-phospho-D-ribosyl)imidazole-4-carboxamide in the cytosol. IMP Cyclohydrolase (EC 2.1.2.3, 3.5.4.10), encoded by 675812.3.peg.265.
- L-glutamine + H2O + 5-Phospho-alpha-D-ribose 1-diphosphate => L-glutamate(1-) + Diphosphate + 5-Phospho-beta-D-ribosylamine in the cytosol. Glutamine Phosphoribosyldiphosphate Amidotransferase (EC 2.4.2.14), encoded by 675812.3.peg.3343.
- ATP + Glycine + 5-Phospho-beta-D-ribosylamine => ADP + N1-(5-Phospho-D-ribosyl)glycinamide + H+ + phosphate in the cytosol. phosphoribosylglycinamide synthetase, encoded by 675812.3.peg.266.
- 10-Formyltetrahydrofolate + N1-(5-Phospho-D-ribosyl)glycinamide => N2-Formyl-N1-(5-phospho-D-ribosyl)glycinamide + H+ + 5,6,7,8-Tetrahydrofolate in the cytosol. phosphoribosylglycinamide formyltransferase, irreversible, encoded by 675812.3.peg.2628 or 675812.3.peg.3485.
- ATP + N2-Formyl-N1-(5-phospho-D-ribosyl)glycinamide + L-glutamine + H2O => ADP + 2-(Formamido)-N1-(5-phospho-D-ribosyl)acetamidine + L-glutamate(1-) + H+ + phosphate in the cytosol. Phosphoribosylformylglycinamidine Synthase (EC 6.3.5.3), encoded by 675812.3.peg.3500.
- ATP + 2-(Formamido)-N1-(5-phospho-D-ribosyl)acetamidine => ADP + 5-amino-1-(5-phospho-D-ribosyl)imidazole + 2 H+ + phosphate in the cytosol. phosphoribosylaminoimidazole synthase (EC 6.3.3.1), encoded by 675812.3.peg.3484.
- 5-amino-1-(5-phospho-D-ribosyl)imidazole + ATP + Bicarbonate => 5-amino-1-(5-phospho-D-ribosyl)imidazole-4-carboxylate + ADP + H+ + phosphate in the cytosol. Phosphoribosylaminoimidazole carboxylase, encoded by 675812.3.peg.50 or 675812.3.peg.51.
- 5-amino-1-(5-phospho-D-ribosyl)imidazole-4-carboxylate + L-aspartate(1-) + ATP => (S)-2-[5-Amino-1-(5-phospho-D-ribosyl)imidazole-4-carboxamido]succinate + ADP + H+ + phosphate in the cytosol. phosphoribosylaminoimidazolesuccinocarboxamide synthase (EC 6.3.2.6), encoded by 675812.3.peg.3469.
- ATP + Formate + N1-(5-Phospho-D-ribosyl)glycinamide => ADP + N2-Formyl-N1-(5-phospho-D-ribosyl)glycinamide + H+ + phosphate in the cytosol. GAR transformylase-T (EC 2.1.2, 2.1.2.-), encoded by g.2925.peg.1133.
- ATP + Inosine => ADP + H+ + IMP in the cytosol. Insosine Kinase (EC 2.7.1.73), encoded by g.2925.peg.2904.

Subsystem: Purine synthesis